# Nucleotide metabolism - Sinorhizobium meliloti Rm41
KEGG pathway smi01232
Organism: Sinorhizobium meliloti Rm41 (Prokaryotes > Bacteria > Alphaproteobacteria > Sinorhizobium)
Derived from the reference map by orthology, which does not show that the pathway is active here.
Class: Pathway map

[Guanine ribonucleotide biosynthesis, IMP => GDP,GTP (module M00050, complete in this genome)]
(1) IMP => Xanthosine 5'-phosphate. IMP + NAD+ + H2O <=> Xanthosine 5'-phosphate + NADH + H+ (R01130, EC 1.1.1.205). Catalysed by IMP dehydrogenase: guaB (BN406_00417).
(2) Xanthosine 5'-phosphate => GMP. ATP + Xanthosine 5'-phosphate + Ammonia <=> AMP + Diphosphate + GMP (R01230, EC 6.3.5.2). Catalysed by GMP synthase (glutamine-hydrolysing): BN406_02940, guaA (BN406_03445). Alternatively: ATP + Xanthosine 5'-phosphate + L-Glutamine + H2O <=> AMP + Diphosphate + GMP + L-Glutamate (R01231, EC 6.3.5.2). Catalysed by GMP synthase (glutamine-hydrolysing): BN406_02940, guaA.
(3) GMP <=> GDP. ATP + GMP <=> ADP + GDP (R00332, EC 2.7.4.8). Catalysed by guanylate kinase: gmk (BN406_00883).
(4) GDP <=> GTP. ATP + GDP <=> ADP + GTP (R00330, EC 2.7.4.6). Catalysed by nucleoside-diphosphate kinase: ndk (BN406_00899).

[Pyrimidine ribonucleotide biosynthesis, UMP => UDP/UTP,CDP/CTP (module M00052, complete in this genome)]
(1) UMP <=> UDP. ATP + UMP <=> ADP + UDP (R00158, EC 2.7.4.22). Catalysed by uridylate kinase: pyrH (BN406_01229).
(2) UDP <=> UTP. ATP + UDP <=> ADP + UTP (R00156, EC 2.7.4.6). Catalysed by nucleoside-diphosphate kinase: ndk.
(3) UTP => CTP. ATP + UTP + Ammonia <=> ADP + Orthophosphate + CTP (R00571, EC 6.3.4.2). Catalysed by CTP synthase: pyrG (BN406_01172). Alternatively: ATP + UTP + L-Glutamine + H2O <=> ADP + Orthophosphate + CTP + L-Glutamate (R00573, EC 6.3.4.2). Catalysed by CTP synthase: pyrG.
(4) CTP <=> CDP. ATP + CDP <=> ADP + CTP (R00570, EC 2.7.4.6). Catalysed by nucleoside-diphosphate kinase: ndk.

[Adenine ribonucleotide degradation, AMP => Urate (module M00958, complete in this genome)]
(1) AMP => IMP. Reaction R00181. No gene is listed for this step.
(2) IMP => Inosine. IMP + H2O <=> Inosine + Orthophosphate (R01126, EC 3.1.3.5). Catalysed by 5'/3'-nucleotidase: surE (BN406_01264); 5'-nucleotidase / UDP-sugar diphosphatase: BN406_02660.
(3) From the substrate of step 1: AMP => Adenosine. AMP + H2O <=> Adenosine + Orthophosphate (R00183, EC 3.1.3.5). Catalysed by 5'/3'-nucleotidase: surE; 5'-nucleotidase / UDP-sugar diphosphatase: BN406_02660.
(4) Adenosine => Inosine. Adenosine + H2O <=> Inosine + Ammonia (R01560, EC 3.5.4.4). Catalysed by adenosine deaminase: add (BN406_03266); purine-nucleoside/S-methyl-5'-thioadenosine phosphorylase / adenosine deaminase: BN406_02195.
(5) Inosine <=> Hypoxanthine. Inosine + Orthophosphate <=> Hypoxanthine + alpha-D-Ribose 1-phosphate (R01863, EC 2.4.2.1). Catalysed by purine-nucleoside phosphorylase: deoD (BN406_03263); purine-nucleoside/S-methyl-5'-thioadenosine phosphorylase / adenosine deaminase: BN406_02195.
(6) Hypoxanthine => Xanthine. Hypoxanthine + NAD+ + H2O <=> Xanthine + NADH + H+ (R01768, EC 1.17.1.4). Catalysed by xanthine dehydrogenase molybdenum-binding subunit: BN406_06526; xanthine dehydrogenase YagR molybdenum-binding subunit: yagR (BN406_03527), BN406_05669, yagR (BN406_05745), BN406_06277; xanthine dehydrogenase YagS FAD-binding subunit: yagS (BN406_03528), yagS1 (BN406_05668), yagS3 (BN406_05746), yagS5 (BN406_06276); xanthine dehydrogenase small subunit: BN406_05535, BN406_05867; xanthine dehydrogenase large subunit: XDH1 (BN406_05534), XDH3 (BN406_05866); xanthine dehydrogenase YagT iron-sulfur-binding subunit: yagT (BN406_03529), BN406_05667, yagT (BN406_05747), BN406_06275.
(7) Xanthine => Urate. Xanthine + NAD+ + H2O <=> Urate + NADH + H+ (R02103, EC 1.17.1.4). Catalysed by xanthine dehydrogenase molybdenum-binding subunit: BN406_06526; xanthine dehydrogenase YagR molybdenum-binding subunit: yagR, BN406_05669, BN406_06277; xanthine dehydrogenase YagS FAD-binding subunit: yagS, yagS1, yagS3, yagS5; xanthine dehydrogenase small subunit: BN406_05535, BN406_05867; xanthine dehydrogenase large subunit: XDH1, XDH3; xanthine dehydrogenase YagT iron-sulfur-binding subunit: yagT, BN406_05667, BN406_06275.

[Adenine ribonucleotide biosynthesis, IMP => ADP,ATP (module M00049, complete in this genome)]
(1) IMP => N6-(1,2-Dicarboxyethyl)-AMP. GTP + IMP + L-Aspartate <=> GDP + Orthophosphate + N6-(1,2-Dicarboxyethyl)-AMP (R01135, EC 6.3.4.4). Catalysed by adenylosuccinate synthase: purA (BN406_02585).
(2) N6-(1,2-Dicarboxyethyl)-AMP => AMP. N6-(1,2-Dicarboxyethyl)-AMP <=> Fumarate + AMP (R01083, EC 4.3.2.2). Catalysed by adenylosuccinate lyase: purB (BN406_01500).
(3) AMP <=> ADP. ATP + AMP <=> 2 ADP (R00127, EC 2.7.4.3). Catalysed by adenylate kinase: adk (BN406_01108).
(4) ADP <=> ATP. ATP + NDP <=> ADP + Nucleoside triphosphate (R00331, EC 2.7.4.6). Catalysed by nucleoside-diphosphate kinase: ndk.

[Guanine ribonucleotide degradation, GMP => Urate (module M00959, complete in this genome)]
(1) GMP => Guanosine. GMP + H2O <=> Guanosine + Orthophosphate (R01227, EC 3.1.3.5). Catalysed by 5'/3'-nucleotidase: surE; 5'-nucleotidase / UDP-sugar diphosphatase: BN406_02660.
(2) Guanosine <=> Guanine. Guanosine + Orthophosphate <=> Guanine + alpha-D-Ribose 1-phosphate (R02147, EC 2.4.2.1). Catalysed by purine-nucleoside phosphorylase: deoD; purine-nucleoside/S-methyl-5'-thioadenosine phosphorylase / adenosine deaminase: BN406_02195.
(3) Guanine => Xanthine. Guanine + H2O <=> Xanthine + Ammonia (R01676, EC 3.5.4.3). Catalysed by guanine deaminase: guaD1 (BN406_05530), guaD3 (BN406_05860).
(4) Xanthine => Urate. Reaction R02103 (BN406_06526, yagR, BN406_05669, BN406_06277, yagS, yagS1, yagS3, yagS5, BN406_05535, BN406_05867, XDH1, XDH3, yagT, BN406_05667, BN406_06275), as in step 7 of module M00958.

[Deoxyribonucleotide biosynthesis, ADP/GDP/CDP/UDP => dATP/dGTP/dCTP/dUTP (module M00053, partly present)]
(1) ADP => dADP. dADP + Thioredoxin disulfide + H2O <=> Thioredoxin + ADP (R02017, EC 1.17.4.1). Catalysed by ribonucleoside-diphosphate reductase alpha chain: nrd (BN406_01288).
(2) dADP <=> dATP. ATP + dADP <=> ADP + dATP (R01137, EC 2.7.4.6). Catalysed by nucleoside-diphosphate kinase: ndk.
(3) New starting compound: GDP => dGDP. dGDP + Thioredoxin disulfide + H2O <=> GDP + Thioredoxin (R02019, EC 1.17.4.1). Catalysed by ribonucleoside-diphosphate reductase alpha chain: nrd.
(4) dGDP <=> dGTP. ATP + dGDP <=> ADP + dGTP (R01857, EC 2.7.4.6). Catalysed by nucleoside-diphosphate kinase: ndk.
(5) New starting compound: CDP => dCDP. dCDP + Thioredoxin disulfide + H2O <=> Thioredoxin + CDP (R02024, EC 1.17.4.1). Catalysed by ribonucleoside-diphosphate reductase alpha chain: nrd.
(6) dCDP <=> dCTP. ATP + dCDP <=> ADP + dCTP (R02326, EC 2.7.4.6). Catalysed by nucleoside-diphosphate kinase: ndk.
(7) New starting compound: UDP <=> dUDP. dUDP + Thioredoxin disulfide + H2O <=> Thioredoxin + UDP (R02018, EC 1.17.4.1). Catalysed by ribonucleoside-diphosphate reductase alpha chain: nrd.
(8) dUDP <=> dUTP. ATP + dUDP <=> ADP + dUTP (R02331, EC 2.7.4.6). Catalysed by nucleoside-diphosphate kinase: ndk.

[Pyrimidine deoxyribonucleotide biosynthesis, UDP => dTTP (module M00938, partly present)]
(1) UDP <=> dUDP. Reaction R02018 (nrd), as in step 7 of module M00053.
(2) dUDP <=> dUTP. Reaction R02331 (ndk), as in step 8 of module M00053.
(3) dUTP => dUMP. dUTP + H2O <=> dUMP + Diphosphate (R02100, EC 3.6.1.23). Catalysed by dUTP diphosphatase: dut (BN406_03476).
(4) dUMP => dTMP. dUMP + 5,10-Methylenetetrahydrofolate <=> Dihydrofolate + dTMP (R02101, EC 2.1.1.45). Catalysed by thymidylate synthase: thyA (BN406_01950).
(5) dTMP => dTDP. ATP + dTMP <=> ADP + dTDP (R02094, EC 2.7.4.9). Catalysed by dTMP kinase: tmk (BN406_01339).
(6) dTDP <=> dTTP. ATP + dTDP <=> ADP + dTTP (R02093, EC 2.7.4.6). Catalysed by nucleoside-diphosphate kinase: ndk.

[Further reactions]
AMP => Adenine. AMP + H2O <=> Adenine + D-Ribose 5-phosphate (R00182, EC 3.2.2.4). Catalysed by AMP nucleosidase: amn (BN406_00701).
Adenine <=> AMP. AMP + Diphosphate <=> Adenine + 5-Phospho-alpha-D-ribose 1-diphosphate (R00190, EC 2.4.2.7). Catalysed by adenine phosphoribosyltransferase: apt (BN406_02211).
Adenine => Hypoxanthine. Adenine + H2O <=> Hypoxanthine + Ammonia (R01244, EC 3.5.4.2). Catalysed by adenine deaminase: ade1 (BN406_02254), ade3 (BN406_04676), ade4 (BN406_04678), ade2 (BN406_05874).
Hypoxanthine => IMP. IMP + Diphosphate <=> Hypoxanthine + 5-Phospho-alpha-D-ribose 1-diphosphate (R01132, EC 2.4.2.8). Catalysed by hypoxanthine phosphoribosyltransferase: hpt (BN406_02511).
dGTP => Deoxyguanosine. dGTP + H2O <=> Deoxyguanosine + Triphosphate (R01856, EC 3.1.5.1). Catalysed by dGTPase: BN406_01253.
dGMP => Deoxyguanosine. dGMP + H2O <=> Deoxyguanosine + Orthophosphate (R01968, EC 3.1.3.5, 3.1.3.89). Catalysed by 5'/3'-nucleotidase: surE; 5'-nucleotidase: BN406_00839; 5'-nucleotidase / UDP-sugar diphosphatase: BN406_02660.
Deoxyguanosine <=> Guanine. Deoxyguanosine + Orthophosphate <=> Guanine + 2-Deoxy-D-ribose 1-phosphate (R01969, EC 2.4.2.1). Catalysed by purine-nucleoside phosphorylase: deoD.
Guanine => GMP. GMP + Diphosphate <=> Guanine + 5-Phospho-alpha-D-ribose 1-diphosphate (R01229, EC 2.4.2.22, 2.4.2.8). Catalysed by hypoxanthine phosphoribosyltransferase: hpt; xanthine phosphoribosyltransferase: gpt (BN406_01376).
dGMP <=> dGDP. ATP + dGMP <=> ADP + dGDP (R02090, EC 2.7.4.8). Catalysed by guanylate kinase: gmk.
Cytosine => Uracil. Cytosine + H2O <=> Uracil + Ammonia (R00974, EC 3.5.4.1). Catalysed by cytosine/creatinine deaminase: codA (BN406_03516), BN406_06530.
Uracil => UMP. UMP + Diphosphate <=> Uracil + 5-Phospho-alpha-D-ribose 1-diphosphate (R00966, EC 2.4.2.9). Catalysed by uracil phosphoribosyltransferase: upp (BN406_03265).
UMP => Uridine. UMP + H2O <=> Uridine + Orthophosphate (R00963, EC 3.1.3.5). Catalysed by 5'/3'-nucleotidase: surE; 5'-nucleotidase / UDP-sugar diphosphatase: BN406_02660.
CMP => Cytidine. CMP + H2O <=> Cytidine + Orthophosphate (R00511, EC 3.1.3.5). Catalysed by 5'/3'-nucleotidase: surE; 5'-nucleotidase / UDP-sugar diphosphatase: BN406_02660.
CMP <=> CDP. ATP + CMP <=> ADP + CDP (R00512, EC 2.7.4.25). Catalysed by CMP/dCMP kinase: cmk (BN406_03385).
Cytidine => Uridine. Cytidine + H2O <=> Uridine + Ammonia (R01878, EC 3.5.4.5). Catalysed by cytidine deaminase: cdd (BN406_03262).
dUMP => dUDP. ATP + dUMP <=> ADP + dUDP (R02098, EC 2.7.4.9). Catalysed by dTMP kinase: tmk.
dUMP => Deoxyuridine. dUMP + H2O <=> Deoxyuridine + Orthophosphate (R02102, EC 3.1.3.5, 3.1.3.89). Catalysed by 5'/3'-nucleotidase: surE; 5'-nucleotidase: BN406_00839; 5'-nucleotidase / UDP-sugar diphosphatase: BN406_02660.
Deoxyuridine => dUMP. ATP + Deoxyuridine <=> ADP + dUMP (R02099, EC 2.7.1.21). Catalysed by thymidine kinase: tdk (BN406_02246).
dCMP => Deoxycytidine. dCMP + H2O <=> Deoxycytidine + Orthophosphate (R01664, EC 3.1.3.5, 3.1.3.89). Catalysed by 5'/3'-nucleotidase: surE; 5'-nucleotidase: BN406_00839; 5'-nucleotidase / UDP-sugar diphosphatase: BN406_02660.
dCMP <=> dCDP. ATP + dCMP <=> ADP + dCDP (R01665, EC 2.7.4.25). Catalysed by CMP/dCMP kinase: cmk.
Deoxycytidine => Deoxyuridine. Deoxycytidine + H2O <=> Deoxyuridine + Ammonia (R02485, EC 3.5.4.5). Catalysed by cytidine deaminase: cdd.
dCTP => dUTP. dCTP + H2O <=> dUTP + Ammonia (R02325, EC 3.5.4.13). Catalysed by dCTP deaminase: BN406_00156.
dTMP => Thymidine. dTMP + H2O <=> Thymidine + Orthophosphate (R01569, EC 3.1.3.5, 3.1.3.89). Catalysed by 5'/3'-nucleotidase: surE; 5'-nucleotidase: BN406_00839; 5'-nucleotidase / UDP-sugar diphosphatase: BN406_02660.
Thymidine => dTMP. ATP + Thymidine <=> ADP + dTMP (R01567, EC 2.7.1.21). Catalysed by thymidine kinase: tdk.
Thymidine <=> Thymine. Thymidine + Orthophosphate <=> Thymine + 2-Deoxy-D-ribose 1-phosphate (R01570, EC 2.4.2.4). Catalysed by thymidine phosphorylase: deoA (BN406_03264).
dTTP => dTMP. dTTP + H2O <=> dTMP + Diphosphate (R11323, EC 3.6.1.9, 3.6.1.-). Catalysed by nucleoside triphosphate diphosphatase: mazG (BN406_01198); nucleoside triphosphate pyrophosphatase: BN406_00232, BN406_03138.
Adenosine <=> Adenine. Adenosine + Orthophosphate <=> Adenine + alpha-D-Ribose 1-phosphate (R01561, EC 2.4.2.1). Catalysed by purine-nucleoside phosphorylase: deoD; purine-nucleoside/S-methyl-5'-thioadenosine phosphorylase / adenosine deaminase: BN406_02195.
Xanthine => Xanthosine 5'-phosphate. Xanthosine 5'-phosphate + Diphosphate <=> Xanthine + 5-Phospho-alpha-D-ribose 1-diphosphate (R02142, EC 2.4.2.22, 2.4.2.8). Catalysed by hypoxanthine phosphoribosyltransferase: hpt; xanthine phosphoribosyltransferase: gpt.
Xanthosine 5'-phosphate => Xanthosine. Xanthosine 5'-phosphate + H2O <=> Xanthosine + Orthophosphate (R02719, EC 3.1.3.5). Catalysed by 5'/3'-nucleotidase: surE; 5'-nucleotidase / UDP-sugar diphosphatase: BN406_02660.
Xanthosine <=> Xanthine. Xanthosine + Orthophosphate <=> Xanthine + alpha-D-Ribose 1-phosphate (R02297, EC 2.4.2.1). Catalysed by purine-nucleoside phosphorylase: deoD.
ATP => AMP. ATP + H2O <=> AMP + Diphosphate (R00087, EC 3.6.1.9). Catalysed by nucleoside triphosphate diphosphatase: mazG.
GTP => GMP. GTP + H2O <=> GMP + Diphosphate (R00426, EC 3.6.1.9). Catalysed by nucleoside triphosphate diphosphatase: mazG.
UTP => UMP. UTP + H2O <=> UMP + Diphosphate (R00662, EC 3.6.1.9, 3.6.1.-). Catalysed by nucleoside triphosphate diphosphatase: mazG; nucleoside triphosphate pyrophosphatase: BN406_00232, BN406_03138.
CTP => CMP. CTP + H2O <=> CMP + Diphosphate (R00515, EC 3.6.1.9, 3.6.1.-). Catalysed by nucleoside triphosphate diphosphatase: mazG; nucleoside triphosphate pyrophosphatase: BN406_00232, BN406_03138.
XTP => Xanthosine 5'-phosphate. XTP + H2O <=> Xanthosine 5'-phosphate + Diphosphate (R02720, EC 3.6.1.66). Catalysed by XTP/dITP diphosphohydrolase: BN406_00007.
dIDP <=> dITP. ATP + dIDP <=> ADP + dITP (R03530, EC 2.7.4.6). Catalysed by nucleoside-diphosphate kinase: ndk.
dITP => 2'-Deoxyinosine 5'-phosphate. dITP + H2O <=> 2'-Deoxyinosine 5'-phosphate + Diphosphate (R03531, EC 3.6.1.66). Catalysed by XTP/dITP diphosphohydrolase: BN406_00007.
2'-Deoxyinosine 5'-phosphate => Deoxyinosine. 2'-Deoxyinosine 5'-phosphate + H2O <=> Deoxyinosine + Orthophosphate (R12958, EC 3.1.3.5, 3.1.3.89). Catalysed by 5'/3'-nucleotidase: surE; 5'-nucleotidase: BN406_00839; 5'-nucleotidase / UDP-sugar diphosphatase: BN406_02660.
Deoxyinosine <=> Hypoxanthine. Deoxyinosine + Orthophosphate <=> Hypoxanthine + 2-Deoxy-D-ribose 1-phosphate (R02748, EC 2.4.2.1). Catalysed by purine-nucleoside phosphorylase: deoD.
IDP <=> ITP. ATP + IDP <=> ADP + ITP (R00722, EC 2.7.4.6). Catalysed by nucleoside-diphosphate kinase: ndk.
dAMP <=> dADP. ATP + dAMP <=> ADP + dADP (R01547, EC 2.7.4.3). Catalysed by adenylate kinase: adk.
dAMP => Deoxyadenosine. dAMP + H2O <=> Deoxyadenosine + Orthophosphate (R02088, EC 3.1.3.5, 3.1.3.89). Catalysed by 5'/3'-nucleotidase: surE; 5'-nucleotidase: BN406_00839; 5'-nucleotidase / UDP-sugar diphosphatase: BN406_02660.
Deoxyadenosine => Deoxyinosine. Deoxyadenosine + H2O <=> Deoxyinosine + Ammonia (R02556, EC 3.5.4.4). Catalysed by adenosine deaminase: add.
Deoxyadenosine <=> Adenine. Deoxyadenosine + Orthophosphate <=> Adenine + 2-Deoxy-D-ribose 1-phosphate (R02557, EC 2.4.2.1). Catalysed by purine-nucleoside phosphorylase: deoD.

[Modules complete in this genome]
Adenine ribonucleotide biosynthesis, IMP => ADP,ATP (M00049)
Guanine ribonucleotide biosynthesis, IMP => GDP,GTP (M00050)
Pyrimidine ribonucleotide biosynthesis, UMP => UDP/UTP,CDP/CTP (M00052)
Guanine ribonucleotide degradation, GMP => Urate (M00959)
Adenine ribonucleotide degradation, AMP => Urate (M00958)
